tunicamycin biosynthesis in an organism or community that the file does not name
Subsystem of GCA_000828055.2 (dienerlab/2026_strain_course), a genome-scale metabolic model of an organism or community that the file does not name. It holds 30 reactions and 10 genes.

1. NAD+ phosphohydrolase, EC 3.6.1.22
   H2O + NAD → 2 H+ + AMP + Nicotinamide ribonucleotide  (cytosol)
   Genes: CP010523_2_124 or CP010523_2_1453 or CP010523_2_449 or CP010523_2_4856

2. Nicotinamide ribonucleotide phosphohydrolase, EC 3.1.3.5
   H2O + Nicotinamide ribonucleotide → Phosphate + N-Ribosylnicotinamide  (cytosol)
   Genes: CP010523_2_340 or CP010523_2_3675 or CP010523_2_3921 or CP010523_2_4054 or CP010523_2_4405 or CP010523_2_990

3. FAD nucleotidohydrolase, EC 3.6.1.23, 3.6.1.9
   H2O + FAD → 2 H+ + AMP + FMN  (cytosol)
   Genes: CP010523_2_124 or CP010523_2_1453 or CP010523_2_449

4. Adenosine 5'-monophosphate phosphohydrolase, EC 3.1.3.5
   H2O + AMP → Phosphate + Adenosine  (cytosol)
   Genes: CP010523_2_340 or CP010523_2_3675 or CP010523_2_3921 or CP010523_2_4054 or CP010523_2_4405 or CP010523_2_990

5. UDP-glucose glucophosphohydrolase, EC 3.6.1.23, 3.6.1.9
   H2O + UDP-glucose → 2 H+ + UMP + Glucose-1-phosphate  (cytosol)
   Genes: CP010523_2_124 or CP010523_2_1453 or CP010523_2_449

6. Uridine 5'-monophosphate phosphohydrolase, EC 3.1.3.5
   H2O + UMP → Phosphate + Uridine  (cytosol)
   Genes: CP010523_2_340 or CP010523_2_3675 or CP010523_2_3921 or CP010523_2_4054 or CP010523_2_4405 or CP010523_2_990

7. GTP diphosphohydrolase (diphosphate-forming), EC 3.6.1.23, 3.6.1.9
   H2O + GTP → PPi + 2 H+ + GMP  (cytosol)
   Genes: CP010523_2_124 or CP010523_2_1453 or CP010523_2_449

8. Guanosine 5'-monophosphate phosphohydrolase, EC 3.1.3.5
   H2O + GMP → Phosphate + Guanosine  (cytosol)
   Genes: CP010523_2_340 or CP010523_2_3675 or CP010523_2_3921 or CP010523_2_4054 or CP010523_2_4405 or CP010523_2_990

9. 3'-phosphoadenylyl-sulfate sulfohydrolase, EC 3.6.1.23, 3.6.1.9
   H2O + 3-phosphoadenylylsulfate → 2 H+ + Adenosine 3-5-bisphosphate + Sulfate  (cytosol)
   Genes: CP010523_2_124 or CP010523_2_1453 or CP010523_2_449

10. Cytidine-5'-monophosphate phosphohydrolase, EC 3.1.3.5
   H2O + CMP → Phosphate + Cytidine  (cytosol)
   Genes: CP010523_2_340 or CP010523_2_3675 or CP010523_2_3921 or CP010523_2_4054 or CP010523_2_4405 or CP010523_2_990

11. Uridine triphosphate pyrophosphohydrolase, EC 3.6.1.23, 3.6.1.9
   H2O + UTP → PPi + 2 H+ + UMP  (cytosol)
   Genes: CP010523_2_124 or CP010523_2_1453 or CP010523_2_449

12. Inosine 5'-triphosphate pyrophosphohydrolase, EC 3.6.1.23, 3.6.1.9
   H2O + ITP → PPi + 2 H+ + IMP  (cytosol)
   Genes: CP010523_2_124 or CP010523_2_1453 or CP010523_2_449

13. Inosine 5'-monophosphate phosphohydrolase, EC 3.1.3.5
   H2O + IMP → Phosphate + Inosine  (cytosol)
   Genes: CP010523_2_340 or CP010523_2_3675 or CP010523_2_3921 or CP010523_2_4054 or CP010523_2_4405 or CP010523_2_990

14. Thymidylate 5'-phosphohydrolase, EC 3.1.3.5
   H2O + dTMP → Phosphate + Thymidine  (cytosol)
   Genes: CP010523_2_340 or CP010523_2_3675 or CP010523_2_3921 or CP010523_2_4054 or CP010523_2_4405 or CP010523_2_990

15. 2'-Deoxycytidine 5'-monophosphate phosphohydrolase, EC 3.1.3.5
   H2O + dCMP → Phosphate + Deoxycytidine  (cytosol)
   Genes: CP010523_2_340 or CP010523_2_3675 or CP010523_2_3921 or CP010523_2_4054 or CP010523_2_4405 or CP010523_2_990

16. 2'-Deoxyguanosine 5'-triphosphate diphosphohydrolase, EC 3.6.1.23, 3.6.1.9
   H2O + dGTP → PPi + 2 H+ + dGMP  (cytosol)
   Genes: CP010523_2_124 or CP010523_2_1453 or CP010523_2_449

17. 2'-Deoxyguanosine 5'-monophosphate phosphohydrolase, EC 3.1.3.5
   H2O + dGMP → Phosphate + Deoxyguanosine  (cytosol)
   Genes: CP010523_2_340 or CP010523_2_3675 or CP010523_2_3921 or CP010523_2_4054 or CP010523_2_4405 or CP010523_2_990

18. 2'-Deoxyadenosine 5'-monophosphate phosphohydrolase, EC 3.1.3.5
   H2O + dAMP → Phosphate + Deoxyadenosine  (cytosol)
   Genes: CP010523_2_340 or CP010523_2_3675 or CP010523_2_3921 or CP010523_2_4054 or CP010523_2_4405 or CP010523_2_990

19. dUTP nucleotidohydrolase, EC 3.6.1.23, 3.6.1.9
   H2O + dUTP → PPi + 2 H+ + dUMP  (cytosol)
   Genes: CP010523_2_124 or CP010523_2_1453 or CP010523_2_449

20. 2'-Deoxyuridine 5'-monophosphate phosphohydrolase, EC 3.1.3.5
   H2O + dUMP → Phosphate + Deoxyuridine  (cytosol)
   Genes: CP010523_2_340 or CP010523_2_3675 or CP010523_2_3921 or CP010523_2_4054 or CP010523_2_4405 or CP010523_2_990

21. XTP pyrophosphohydrolase, EC 3.6.1.23, 3.6.1.9
   H2O + XTP → PPi + 2 H+ + XMP  (cytosol)
   Genes: CP010523_2_124 or CP010523_2_1453 or CP010523_2_449

22. Xanthosine 5'-phosphate phosphohydrolase, EC 3.1.3.5
   H2O + XMP → Phosphate + Xanthosine  (cytosol)
   Genes: CP010523_2_340 or CP010523_2_3675 or CP010523_2_3921 or CP010523_2_4054 or CP010523_2_4405 or CP010523_2_990

23. Deamino-NAD+ nucleotidohydrolase, EC 3.6.1.22
   H2O + Deamido-NAD → 2 H+ + AMP + Nicotinate ribonucleotide  (cytosol)
   Genes: CP010523_2_124 or CP010523_2_1453 or CP010523_2_449 or CP010523_2_4856

24. Nicotinate D-ribonucleotide phosphohydrolase, EC 3.1.3.5
   H2O + Nicotinate ribonucleotide → Phosphate + Nicotinate D-ribonucleoside  (cytosol)
   Genes: CP010523_2_340 or CP010523_2_3675 or CP010523_2_3921 or CP010523_2_4054 or CP010523_2_4405 or CP010523_2_990

25. Dephospho-CoA nucleotidohydrolase, EC 3.6.1.23, 3.6.1.9
   H2O + Dephospho-CoA → 2 H+ + AMP + Phosphopantetheine  (cytosol)
   Genes: CP010523_2_124 or CP010523_2_1453 or CP010523_2_449

26. 2'-Deoxyinosine-5'-triphosphate pyrophosphohydrolase, EC 3.6.1.23, 3.6.1.9
   H2O + dITP → PPi + 2 H+ + dIMP  (cytosol)
   Genes: CP010523_2_124 or CP010523_2_1453 or CP010523_2_449

27. 5'-nucleotidase (dIMP), EC 3.1.3.5
   H2O + dIMP → Phosphate + Deoxyinosine  (cytosol)
   Genes: CP010523_2_340 or CP010523_2_3675 or CP010523_2_3921 or CP010523_2_4054 or CP010523_2_4405 or CP010523_2_990

28. 5'-ribonucleotide phosphohydrolase, EC 3.1.3.5
   H2O + 5'-Ribonucleotide → Phosphate + H+ + Ribonucleoside  (cytosol)
   Genes: CP010523_2_340 or CP010523_2_3675 or CP010523_2_3921 or CP010523_2_4054 or CP010523_2_4405 or CP010523_2_990

29. Dinucleotide nucleotidohydrolase, EC 3.6.1.23, 3.6.1.9
   H2O + Dinucleotide → 2 Mononucleotide  (cytosol)
   Genes: CP010523_2_124 or CP010523_2_1453 or CP010523_2_449

30. inosine triphosphate pyrophosphatase, EC 3.6.1.23, 3.6.1.9
   H2O + 6-Thioinosine-5'-triphosphate → PPi + H+ + 6-Thioinosine 5'-monophosphate  (cytosol)
   Genes: CP010523_2_124 or CP010523_2_1453 or CP010523_2_449

Genes: CP010523_2_124, CP010523_2_1453, CP010523_2_449, CP010523_2_4856, CP010523_2_340, CP010523_2_3675, CP010523_2_3921, CP010523_2_4054, CP010523_2_4405, CP010523_2_990